AGORA2 Escherichia coli O157 H7 str EC4042: Unassigned
Organism: Escherichia coli O157 H7 str EC4042
5 reactions and 3 genes.

1. Propanoate:CoA ligase (AMP-forming) irreversible
   ATP + H+ + Propionate => Propinol adenylate + Diphosphate  (cytosol)
   Genes: ECH74042_RS09155

2. Propinol Adenylate:Coa Ligase (AMP-Forming) Ec:6.2.1.17 Ec:6.2.1.1
   Propinol adenylate + CoA <=> AMP + H+ + Propanoyl-CoA  (cytosol)
   Genes: ECH74042_RS09155
   MetaNetX MNXR5630

3. ATP:(R)-Glycerate 3-Phosphotransferase Ec:2.7.1.31
   ATP + D-glycerate => 3-Phospho-D-glycerate + ADP + H+  (cytosol)
   Genes: ECH74042_RS01380
   MetaNetX MNXR2756

4. Isocitrate:NADP+ Oxidoreductase (Decarboxylating) Ec:1.1.1.42
   Isocitrate + NADP+ <=> oxalatosuccinate(3-) + H+ + NADPH  (cytosol)
   Genes: ECH74042_RS03315
   KEGG R01899; MetaNetX MNXR105340

5. Oxalosuccinate:NADP+ Oxidoreductase (Decarboxylating) Ec:1.1.1.42
   oxalatosuccinate(3-) + H+ => 2-Oxoglutarate + CO2  (cytosol)
   Genes: ECH74042_RS03315
   KEGG R00268; MetaNetX MNXR105305

Genes: ECH74042_RS03315, ECH74042_RS09155, ECH74042_RS01380